One subsystem of AGORA2 Enterococcus faecium E1133, a genome-scale metabolic model of Enterococcus faecium E1133, version 2.01: 4 reactions and 4 genes.

reaction | equation | compartment | EC | gene rule | PMID
Adenine Phosphoribosyltransferase | Adenine + 5-Phospho-alpha-D-ribose 1-diphosphate → AMP + Diphosphate | cytosol | 2.4.2.7, 2.4.2.8 | OGS_RS06975 | -
Guanine Phosphoribosyltransferase | Guanine + 5-Phospho-alpha-D-ribose 1-diphosphate → GMP + Diphosphate | cytosol | 2.4.2.22, 2.4.2.7, 2.4.2.8 | OGS_RS13100 | -
Hypoxanthine Phosphoribosyltransferase (Hypoxanthine) | Hypoxanthine + 5-Phospho-alpha-D-ribose 1-diphosphate → IMP + Diphosphate | cytosol | 2.4.2.8 | OGS_RS13100 | -
uracil phosphoribosyltransferase | 5-Phospho-alpha-D-ribose 1-diphosphate + uracil → Diphosphate + UMP | cytosol | 2.4.2.9 | (OGS_RS13885 or OGS_RS06775) and OGS_RS06775 | -

Genes: OGS_RS06975, OGS_RS13100, OGS_RS13885, OGS_RS06775

Subsystem: Nucleotide salvage pathway